iECO26_1355 (pascalaldo/bigg_models_data): Glycolysis / Gluconeogenesis
Organism: an organism or community that the file does not name
22 reactions and 31 genes.
The model file names no subsystems; reactions are grouped by the subsystem or pathway that their identifiers have in BiGG, VMH, KEGG or MetaCyc, so a group may be only a fragment of its pathway.

- D-Glycerate 2-phosphate <=> H2O + Phosphoenolpyruvate in the cytosol. enolase (EC 4.2.1.11), encoded by ECO26_3849.
- ADP + H+ + Phosphoenolpyruvate => ATP + Pyruvate in the cytosol. pyruvate kinase (EC 2.7.1.40), encoded by ECO26_2692 or ECO26_2404.
- Coenzyme A + Nicotinamide adenine dinucleotide + Pyruvate => Acetyl-CoA + CO2 + Nicotinamide adenine dinucleotide - reduced in the cytosol. pyruvate dehydrogenase (EC 1.2.1, 1.2.1.51, 1.2.4.1), encoded by ECO26_0116 and ECO26_0117 and ECO26_0118.
- ATP + H2O + Pyruvate => AMP + 2 H+ + Phosphoenolpyruvate + Phosphate in the cytosol. phosphoenolpyruvate synthase (EC 2.7.9.2), encoded by ECO26_2431.
- D-Glucose 1-phosphate + H2O => D-Glucose + Phosphate in the periplasm. Glucose-1-phosphatase (EC 3.1.3.10), encoded by ECO26_1557.
- D-Glycerate 2-phosphate <=> 3-Phospho-D-glycerate in the cytosol. phosphoglycerate mutase (EC 5.4.2.1, 5.4.2.11, 5.4.2.12), encoded by ECO26_4985 or ECO26_5601 or ECO26_0809.
- 3-Phospho-D-glycerate + ATP <=> 3-Phospho-D-glyceroyl phosphate + ADP in the cytosol. phosphoglycerate kinase (EC 2.7.2.3), encoded by ECO26_4013.
- Glyceraldehyde 3-phosphate + Nicotinamide adenine dinucleotide + Phosphate <=> 3-Phospho-D-glyceroyl phosphate + H+ + Nicotinamide adenine dinucleotide - reduced in the cytosol. glyceraldehyde-3-phosphate dehydrogenase (EC 1.2.1.12, 1.2.1.59), encoded by ECO26_2546.
- D-Fructose 6-phosphate <=> Dihydroxyacetone + Glyceraldehyde 3-phosphate in the cytosol. fructose 6-phosphate aldolase (EC 4.1.2), encoded by ECO26_0952 or ECO26_5063.
- D-Fructose 1,6-bisphosphate <=> Dihydroxyacetone phosphate + Glyceraldehyde 3-phosphate in the cytosol. fructose-bisphosphate aldolase (EC 4.1.2.13), encoded by ECO26_3006 or ECO26_4012.
- Dihydroxyacetone phosphate <=> Glyceraldehyde 3-phosphate in the cytosol. triose-phosphate isomerase (EC 5.3.1.1), encoded by ECO26_4666.
- D-Fructose 1,6-bisphosphate + H2O => D-Fructose 6-phosphate + Phosphate in the cytosol. fructose-bisphosphatase (EC 3.1.3.11), encoded by ECO26_4660 or ECO26_5399 or ECO26_4022.
- ATP + D-Fructose 6-phosphate => ADP + D-Fructose 1,6-bisphosphate + H+ in the cytosol. phosphofructokinase (EC 2.7.1.11), encoded by ECO26_4669 or ECO26_2496.
- D-Glucose 6-phosphate <=> D-Fructose 6-phosphate in the cytosol. glucose-6-phosphate isomerase (EC 5.3.1.9), encoded by ECO26_5140.
- D-Glucose 6-phosphate + H2O => D-Glucose + Phosphate in the cytosol. glucose-6-phosphate phosphatase (EC 3.1.3.58, 3.1.3.9), encoded by ECO26_0949.
- ATP + D-Glucose => ADP + D-Glucose 6-phosphate + H+ in the cytosol. hexokinase (D-glucose:ATP) (EC 2.7.1.1, 2.7.1.2), encoded by ECO26_3448.
- Glycogen => branching glycogen in the cytosol. 1,4-alpha-glucan branching enzyme (glycogen -> bglycogen) (EC 2.4.1.18), encoded by ECO26_4522.
- branching glycogen + Phosphate => D-Glucose 1-phosphate in the cytosol. glycogen phosphorylase (EC 2.4.1.1), encoded by ECO26_4505.
- ATP + D-Glucose 1-phosphate + H+ => ADPglucose + Diphosphate in the cytosol. glucose-1-phosphate adenylyltransferase (EC 2.7.7.27), encoded by ECO26_4520.
- ADPglucose => ADP + Glycogen + H+ in the cytosol. glycogen synthase (ADPGlc) (EC 2.4.1.21), encoded by ECO26_4519.
- Glycogen + Phosphate => D-Glucose 1-phosphate in the cytosol. glycogen phosphorylase, encoded by ECO26_4505.
- branching glycogen => Glycogen in the cytosol. glycogen debranching enzyme (bglycogen -> glycogen) (EC 2.4.1.18), encoded by ECO26_4521.

Genes: ECO26_3849, ECO26_0952, ECO26_5063, ECO26_3006, ECO26_4012, ECO26_4660, ECO26_5399, ECO26_4022, ECO26_1557, ECO26_0949, ECO26_2546, ECO26_4522, ECO26_4505, ECO26_4519, ECO26_4521, ECO26_4520, ECO26_3448, ECO26_0116, ECO26_0117, ECO26_0118, ECO26_4669, ECO26_2496, ECO26_5140, ECO26_4013, ECO26_4985, ECO26_5601, ECO26_0809, ECO26_2431, ECO26_2692, ECO26_2404, ECO26_4666